Glycerophospholipid metabolism in Acetobacter pasteurianus IFO 3283-12
Subsystem of Path2Models BMID000000141264, a genome-scale metabolic model of Acetobacter pasteurianus IFO 3283-12. It holds 22 reactions and 17 genes.
The model assigns no subsystems; reactions are grouped by the KEGG pathway of their KEGG reaction, so a group may be only a fragment of its pathway. Arrows are two-way because the pipeline did not curate directions.

- H(+) + CMP + 3-sn-phosphatidyl-L-serine <-> a CDP-diacylglycerol + L-serine in the intracellular. CDP-diacylglycerol:L-serine 3-phosphatidyltransferase (EC 2.7.8.8), encoded by APA12_07820.
- H(+) + diphosphate(3-) + a CDP-diacylglycerol <-> H(+) + a 1,2-diacylglycerol-3-phosphate + CTP(3-) in the intracellular. CTP:phosphatidate cytidyltransferase (EC 2.7.7.41), encoded by APA12_06530.
- a 1,2-diacylglycerol-3-phosphate + CoA <-> 1-acyl-sn-glycerol 3-phosphate + acyl-CoA in the intracellular. acyl-CoA:1-acyl-sn-glycerol-3-phosphate 2-O-acyltransferase (EC 2.3.1.51), encoded by APA12_07720 or APA12_10790.
- CoA + 1-acyl-sn-glycerol 3-phosphate <-> acyl-CoA + sn-glycerol 3-phosphate(2-) in the intracellular. acyl-CoA:sn-glycerol-3-phosphate 1-O-acyltransferase (EC 2.3.1.15), encoded by APA12_07590 or APA12_17010.
- H2O + sn-glycerol 3-phosphate(2-) <-> H(+) + 1,2-diacyl-sn-glycerol + sn-glycerol 3-phosphate(2-) in the intracellular. Phosphatidylglycerol cholinephosphohydrolase (EC 3.1.4.3), encoded by APA12_15180.
- H(+) + choline phosphate + 1,2-diacyl-sn-glycerol <-> a 1,2-diacyl-sn-glycero-3-phosphocholine + H2O in the intracellular. Phosphatidylcholine cholinephosphohydrolase (EC 3.1.4.3), encoded by APA12_15180.
- H(+) + a 1,2-diacyl-sn-glycero-3-phosphocholine + S-adenosyl-L-homocysteine <-> S-adenosyl-L-methionine + phosphatidyl-N,N-dimethylethanolamine in the intracellular. S-Adenosyl-L-methionine:phosphatidyl-N-dimethylethanolamine N-methyltransferase (EC 2.1.1.16, 2.1.1.71), encoded by APA12_16840.
- H(+) + S-adenosyl-L-homocysteine + phosphatidyl-N,N-dimethylethanolamine <-> S-adenosyl-L-methionine + phosphatidyl-N-methylethanolamine in the intracellular. S-Adenosyl-L-methionine:phosphatidyl-N-methylethanolamine N-methyltransferase (EC 2.1.1.16, 2.1.1.71), encoded by APA12_16840.
- H(+) + S-adenosyl-L-homocysteine + phosphatidyl-N-methylethanolamine <-> S-adenosyl-L-methionine + sn-glycero-3-phosphoethanolamine zwitterion in the intracellular. S-Adenosyl-L-methionine:phosphatidylethanolamine N-methyltransferase (EC 2.1.1.17), encoded by APA12_16840.
- H2O + sn-glycero-3-phosphoethanolamine zwitterion <-> H(+) + ethanolamine + sn-glycerol 3-phosphate(2-) in the intracellular. sn-Glycero-3-phosphoethanolamine glycerophosphohydrolase (EC 3.1.4.2, 3.1.4.46), encoded by APA12_40680.
- NH4(+) + acetaldehyde <-> ethanolamine in the intracellular. ethanolamine ammonia-lyase (acetaldehyde-forming) (EC 4.3.1.7), encoded by APA12_01370 or APA12_01380.
- ethanolamine + 3-sn-phosphatidyl-L-serine <-> sn-glycero-3-phosphoethanolamine zwitterion + L-serine in the intracellular. L-1-phosphatidylethanolamine:L-serine phosphatidyltransferase (EC 2.7.8.29), encoded by APA12_07830.
- H2O + sn-glycero-3-phosphoethanolamine zwitterion <-> phosphoethanolamine + 1,2-diacyl-sn-glycerol in the intracellular. Phosphatidylethanolamine ethanolaminephosphohydrolase (EC 3.1.4.3), encoded by APA12_15180.
- H(+) + 3-sn-phosphatidyl-L-serine <-> CO(2) + sn-glycero-3-phosphoethanolamine zwitterion in the intracellular. Phsophatidyl-L-serine carboxy-lyase (EC 4.1.1.65), encoded by APA12_07830.
- H(+) + NADH(2-) + glycerone phosphate <-> sn-glycerol 3-phosphate(2-) + NAD(+) in the intracellular. sn-Glycerol-3-phosphate:NAD+ 2-oxidoreductase (EC 1.1.1.261, 1.1.1.8, 1.1.1.94), encoded by APA12_04490.
- H(+) + NADPH + glycerone phosphate <-> NADP(+) + sn-glycerol 3-phosphate(2-) in the intracellular. sn-Glycerol-3-phosphate:NADP+ 2-oxidoreductase (EC 1.1.1.261, 1.1.1.94), encoded by APA12_04490.
- H(+) + sn-glycerol 3-phosphate(2-) + FAD <-> H(+) + FADH2 + glycerone phosphate in the intracellular. sn-Glycerol-3-phosphate:(acceptor) 2-oxidoreductase (EC 1.1.5.3, 1.1.99.5), encoded by APA12_12570.
- H2O + 3-(3-sn-phosphatidyl)-sn-glycerol 1-phosphate <-> sn-glycerol 3-phosphate(2-) + phosphate in the intracellular. Phosphatidylglycerophosphate phosphohydrolase (EC 3.1.3.27), encoded by APA12_12100.
- H2O + L-alpha-glycerophosphocholine <-> H(+) + sn-glycerol 3-phosphate(2-) + choline in the intracellular. sn-Glycero-3-phosphocholine glycerophosphohydrolase (EC 3.1.4.2, 3.1.4.46), encoded by APA12_40680.
- H(+) + CMP + 3-(3-sn-phosphatidyl)-sn-glycerol 1-phosphate <-> a CDP-diacylglycerol + sn-glycerol 3-phosphate(2-) in the intracellular. CDP-diacylglycerol:sn-glycerol-3-phosphate 3-phosphatidyltransferase (EC 2.7.8.5), encoded by APA12_10860.
- H(+) + CMP + a cardiolipin <-> a CDP-diacylglycerol + sn-glycerol 3-phosphate(2-) in the intracellular. CDP-diacylglycerol:phosphatidylglycerol 3-phosphatidyltransferase (EC 2.7.8.-, 2.7.8.5), encoded by APA12_11980.
- alditol + a cardiolipin <-> 2 sn-glycerol 3-phosphate(2-) in the intracellular. R07390 (EC 2.7.8.-), encoded by APA12_11980.

Genes: APA12_07820, APA12_07720, APA12_10790, APA12_07590, APA12_17010, APA12_15180, APA12_40680, APA12_04490, APA12_12570, APA12_01370, APA12_01380, APA12_12100, APA12_06530, APA12_07830, APA12_16840, APA12_10860, APA12_11980